BL (cumbof/muODE): tunicamycin biosynthesis
Organism: an organism or community that the file does not name
30 reactions and 3 genes.

1. NAD+ phosphohydrolase (rxn00076_c0), EC 3.6.1.23, 3.6.1.9
   H2O + NAD → 2 H+ + AMP + Nicotinamide ribonucleotide  (cytosol)
   Genes: CP001095_1_2379 or CP001095_1_969

2. Nicotinamide ribonucleotide phosphohydrolase (rxn01670_c0), EC 3.1.3.5
   H2O + Nicotinamide ribonucleotide → Phosphate + N-Ribosylnicotinamide  (cytosol)
   Genes: CP001095_1_138

3. FAD nucleotidohydrolase (rxn00121_c0), EC 3.6.1.23, 3.6.1.9
   H2O + FAD → 2 H+ + AMP + FMN  (cytosol)
   Genes: CP001095_1_2379 or CP001095_1_969

4. Adenosine 5'-monophosphate phosphohydrolase (rxn00132_c0), EC 3.1.3.5
   H2O + AMP → Phosphate + Adenosine  (cytosol)
   Genes: CP001095_1_138

5. UDP-glucose glucophosphohydrolase (rxn00212_c0), EC 3.6.1.23, 3.6.1.9
   H2O + UDP-glucose → 2 H+ + UMP + Glucose-1-phosphate  (cytosol)
   Genes: CP001095_1_2379 or CP001095_1_969

6. Uridine 5'-monophosphate phosphohydrolase (rxn00708_c0), EC 3.1.3.5
   H2O + UMP → Phosphate + Uridine  (cytosol)
   Genes: CP001095_1_138

7. GTP diphosphohydrolase (diphosphate-forming) (rxn00301_c0), EC 3.6.1.23, 3.6.1.9
   H2O + GTP → PPi + 2 H+ + GMP  (cytosol)
   Genes: CP001095_1_2379 or CP001095_1_969

8. Guanosine 5'-monophosphate phosphohydrolase (rxn00913_c0), EC 3.1.3.5
   H2O + GMP → Phosphate + Guanosine  (cytosol)
   Genes: CP001095_1_138

9. 3'-phosphoadenylyl-sulfate sulfohydrolase (rxn00359_c0), EC 3.6.1.23, 3.6.1.9
   H2O + 3-phosphoadenylylsulfate → 2 H+ + Adenosine 3-5-bisphosphate + Sulfate  (cytosol)
   Genes: CP001095_1_2379 or CP001095_1_969

10. Cytidine-5'-monophosphate phosphohydrolase (rxn00363_c0), EC 3.1.3.5
   H2O + CMP → Phosphate + Cytidine  (cytosol)
   Genes: CP001095_1_138

11. Uridine triphosphate pyrophosphohydrolase (rxn00463_c0), EC 3.6.1.23, 3.6.1.9
   H2O + UTP → PPi + 2 H+ + UMP  (cytosol)
   Genes: CP001095_1_2379 or CP001095_1_969

12. Inosine 5'-triphosphate pyrophosphohydrolase (rxn00514_c0), EC 3.6.1.23, 3.6.1.9
   H2O + ITP → PPi + 2 H+ + IMP  (cytosol)
   Genes: CP001095_1_2379 or CP001095_1_969

13. Inosine 5'-monophosphate phosphohydrolase (rxn00831_c0), EC 3.1.3.5
   H2O + IMP → Phosphate + Inosine  (cytosol)
   Genes: CP001095_1_138

14. Thymidylate 5'-phosphohydrolase (rxn01145_c0), EC 3.1.3.5
   H2O + dTMP → Phosphate + Thymidine  (cytosol)
   Genes: CP001095_1_138

15. 2'-Deoxycytidine 5'-monophosphate phosphohydrolase (rxn01218_c0), EC 3.1.3.5
   H2O + dCMP → Phosphate + Deoxycytidine  (cytosol)
   Genes: CP001095_1_138

16. 2'-Deoxyguanosine 5'-triphosphate diphosphohydrolase (rxn01351_c0), EC 3.6.1.23, 3.6.1.9
   H2O + dGTP → PPi + 2 H+ + dGMP  (cytosol)
   Genes: CP001095_1_2379 or CP001095_1_969

17. 2'-Deoxyguanosine 5'-monophosphate phosphohydrolase (rxn01445_c0), EC 3.1.3.5
   H2O + dGMP → Phosphate + Deoxyguanosine  (cytosol)
   Genes: CP001095_1_138

18. 2'-Deoxyadenosine 5'-monophosphate phosphohydrolase (rxn01507_c0), EC 3.1.3.5
   H2O + dAMP → Phosphate + Deoxyadenosine  (cytosol)
   Genes: CP001095_1_138

19. dUTP nucleotidohydrolase (rxn01519_c0), EC 3.6.1.23, 3.6.1.9
   H2O + dUTP → PPi + 2 H+ + dUMP  (cytosol)
   Genes: CP001095_1_2379 or CP001095_1_969

20. 2'-Deoxyuridine 5'-monophosphate phosphohydrolase (rxn01521_c0), EC 3.1.3.5
   H2O + dUMP → Phosphate + Deoxyuridine  (cytosol)
   Genes: CP001095_1_138

21. XTP pyrophosphohydrolase (rxn01962_c0), EC 3.6.1.23, 3.6.1.9
   H2O + XTP → PPi + 2 H+ + XMP  (cytosol)
   Genes: CP001095_1_2379 or CP001095_1_969

22. Xanthosine 5'-phosphate phosphohydrolase (rxn01961_c0), EC 3.1.3.5
   H2O + XMP → Phosphate + Xanthosine  (cytosol)
   Genes: CP001095_1_138

23. Deamino-NAD+ nucleotidohydrolase (rxn02154_c0), EC 3.6.1.23, 3.6.1.9
   H2O + Deamido-NAD → 2 H+ + AMP + Nicotinate ribonucleotide  (cytosol)
   Genes: CP001095_1_2379 or CP001095_1_969

24. Nicotinate D-ribonucleotide phosphohydrolase (rxn02400_c0), EC 3.1.3.5
   H2O + Nicotinate ribonucleotide → Phosphate + Nicotinate D-ribonucleoside  (cytosol)
   Genes: CP001095_1_138

25. Dephospho-CoA nucleotidohydrolase (rxn02176_c0), EC 3.6.1.23, 3.6.1.9
   H2O + Dephospho-CoA → 2 H+ + AMP + Phosphopantetheine  (cytosol)
   Genes: CP001095_1_2379 or CP001095_1_969

26. 2'-Deoxyinosine-5'-triphosphate pyrophosphohydrolase (rxn02518_c0), EC 3.6.1.23, 3.6.1.9
   H2O + dITP → PPi + 2 H+ + dIMP  (cytosol)
   Genes: CP001095_1_2379 or CP001095_1_969

27. 5'-nucleotidase (dIMP) (rxn09010_c0), EC 3.1.3.5
   H2O + dIMP → Phosphate + Deoxyinosine  (cytosol)
   Genes: CP001095_1_138

28. 5'-ribonucleotide phosphohydrolase (rxn05050_c0), EC 3.1.3.5
   H2O + 5'-Ribonucleotide → Phosphate + H+ + Ribonucleoside  (cytosol)
   Genes: CP001095_1_138

29. Dinucleotide nucleotidohydrolase (rxn05763_c0), EC 3.6.1.23, 3.6.1.9
   H2O + Dinucleotide → 2 Mononucleotide  (cytosol)
   Genes: CP001095_1_2379 or CP001095_1_969

30. inosine triphosphate pyrophosphatase (rxn11771_c0), EC 3.6.1.23, 3.6.1.9
   H2O + 6-Thioinosine-5'-triphosphate → PPi + H+ + 6-Thioinosine 5'-monophosphate  (cytosol)
   Genes: CP001095_1_2379 or CP001095_1_969

Genes: CP001095_1_2379, CP001095_1_969, CP001095_1_138